GCA_900106755.1 (dienerlab/2026_strain_course): pyrimidine ribonucleosides salvage I
Organism: an organism or community that the file does not name
22 reactions and 1 gene.

1. ATP:cytidine 5'-phosphotransferase (rxn00365_c0), EC 2.7.1.48, 2.7.1.213
   ATP + Cytidine → H+ + ADP + CMP  (cytosol)
   Genes: FNNN01000006_1_69
   KEGG R00513; MetaNetX MNXR97041

2. UTP:cytidine 5'-phosphotransferase (rxn00368_c0), EC 2.7.1.48, 2.7.1.213
   UTP + Cytidine → H+ + UDP + CMP  (cytosol)
   Genes: FNNN01000006_1_69
   KEGG R00516; MetaNetX MNXR105173

3. GTP:cytidine 5'-phosphotransferase (rxn00369_c0), EC 2.7.1.48, 2.7.1.213
   GTP + Cytidine → H+ + GDP + CMP  (cytosol)
   Genes: FNNN01000006_1_69
   KEGG R00517; MetaNetX MNXR97042

4. ITP:cytidine 5'-phosphotransferase (rxn00707_c0), EC 2.7.1.48, 2.7.1.213
   Cytidine + ITP → H+ + CMP + IDP  (cytosol)
   Genes: FNNN01000006_1_69
   KEGG R00962; MetaNetX MNXR100885

5. dATP:cytidine 5'-phosphotransferase (rxn01128_c0), EC 2.7.1.48, 2.7.1.213
   Cytidine + dATP → H+ + CMP + dADP  (cytosol)
   Genes: FNNN01000006_1_69
   KEGG R01548; MetaNetX MNXR97172

6. Cytidine aminohydrolase (rxn01368_c0), EC 3.5.4.5
   H+ + H2O + Cytidine → NH3 + Uridine  (cytosol)
   KEGG R01878; MetaNetX MNXR97039

7. ATP:uridine 5'-phosphotransferase (rxn00709_c0), EC 2.7.1.48, 2.7.1.213
   ATP + Uridine → H+ + ADP + UMP  (cytosol)
   Genes: FNNN01000006_1_69
   KEGG R00964; MetaNetX MNXR105162

8. UTP:uridine 5'-phosphotransferase (rxn00712_c0), EC 2.7.1.48, 2.7.1.213
   UTP + Uridine → H+ + UDP + UMP  (cytosol)
   Genes: FNNN01000006_1_69
   KEGG R00967; MetaNetX MNXR105177

9. GTP:uridine 5'-phosphotransferase (rxn00713_c0), EC 2.7.1.48, 2.7.1.213
   GTP + Uridine → H+ + UMP + GDP  (cytosol)
   Genes: FNNN01000006_1_69
   KEGG R00968; MetaNetX MNXR105163

10. ITP:uridine 5'-phosphotransferase (rxn00715_c0), EC 2.7.1.48, 2.7.1.213
   ITP + Uridine → H+ + UMP + IDP  (cytosol)
   Genes: FNNN01000006_1_69
   KEGG R00970; MetaNetX MNXR105164

11. dATP:uridine 5'-phosphotransferase (rxn01129_c0), EC 2.7.1.48, 2.7.1.213
   Uridine + dATP → H+ + UMP + dADP  (cytosol)
   Genes: FNNN01000006_1_69
   KEGG R01549; MetaNetX MNXR97177

12. dGTP:uridine 5'-phosphotransferase (rxn01370_c0), EC 2.7.1.48, 2.7.1.213
   Uridine + dGTP → H+ + UMP + dGDP  (cytosol)
   Genes: FNNN01000006_1_69
   KEGG R01880; MetaNetX MNXR97351

13. dTTP:uridine 5'-phosphotransferase (rxn01516_c0), EC 2.7.1.48, 2.7.1.213
   Uridine + TTP → H+ + UMP + dTDP  (cytosol)
   Genes: FNNN01000006_1_69
   KEGG R02097; MetaNetX MNXR97811

14. dCTP:uridine 5'-phosphotransferase (rxn01674_c0), EC 2.7.1.48, 2.7.1.213
   Uridine + dCTP → H+ + UMP + dCDP  (cytosol)
   Genes: FNNN01000006_1_69
   KEGG R02327; MetaNetX MNXR97206

15. dUTP:uridine 5'-phosphotransferase (rxn01679_c0), EC 2.7.1.48, 2.7.1.213
   Uridine + dUTP → H+ + UMP + dUDP  (cytosol)
   Genes: FNNN01000006_1_69
   KEGG R02332; MetaNetX MNXR97823

16. dGTP:cytidine 5'-phosphotransferase (rxn01510_c0), EC 2.7.1.48, 2.7.1.213
   Cytidine + dGTP → H+ + CMP + dGDP  (cytosol)
   Genes: FNNN01000006_1_69
   KEGG R02091; MetaNetX MNXR97326

17. dTTP:cytidine 5'-phosphotransferase (rxn01515_c0), EC 2.7.1.48, 2.7.1.213
   Cytidine + TTP → H+ + CMP + dTDP  (cytosol)
   Genes: FNNN01000006_1_69
   KEGG R02096; MetaNetX MNXR97808

18. dCTP:cytidine 5'-phosphotransferase (rxn01705_c0), EC 2.7.1.48, 2.7.1.213
   Cytidine + dCTP → H+ + CMP + dCDP  (cytosol)
   Genes: FNNN01000006_1_69
   KEGG R02371; MetaNetX MNXR97200

19. dUTP:cytidine 5'-phosphotransferase (rxn01706_c0), EC 2.7.1.48, 2.7.1.213
   Cytidine + dUTP → H+ + CMP + dUDP  (cytosol)
   Genes: FNNN01000006_1_69
   KEGG R02372; MetaNetX MNXR97821

20. Deoxycytidine aminohydrolase (rxn01800_c0), EC 3.5.4.5
   H+ + H2O + Deoxycytidine → NH3 + Deoxyuridine  (cytosol)
   KEGG R02485; MetaNetX MNXR97207

21. 5'-deoxy-5-fluorocytidine aminohydrolase (rxn11749_c0), EC 3.5.4.5
   H+ + H2O + 5'-Deoxy-5-fluorocytidine → NH3 + Doxifluridine  (cytosol)
   KEGG R08221; MetaNetX MNXR111785

22. ATP:5-fluorouridine 5'-phosphotransferase (rxn11760_c0), EC 2.7.1.48, 2.7.1.213
   ATP + 5-Fluorouridine → ADP + 5-Fluorouridine monophosphate  (cytosol)
   Genes: FNNN01000006_1_69
   KEGG R08232; MetaNetX MNXR111792